Reactions with no subsystem in Gardnerella pickettii JCP8017A
Subsystem of 1261062.4 (emmamglass/bacterialvaginosis_interactions), a genome-scale metabolic model of Gardnerella pickettii JCP8017A. It holds 93 reactions and 40 genes.
Identifiers like azt:TSH58p_03810 are KEGG genes, often of other species, which seem to stand in for this genome's matching genes.

1. ATP:adenylylsulfate 3'-phosphotransferase (rxn03372_c), EC 2.7.1.25
   Adenylylselenate + ATP <=> 3'-Phosphoadenylylselenate + ADP + H+  (cytosol)
   Genes: azt:TSH58p_03810 or gak:X907_0578 or rpe:RPE_1761 or abq:ABAZ39_06030

2. rxn11637 (rxn11637_c)
   NADPH + 3'-Phosphoadenylylselenate <=> NADP + Adenosine 3-5-bisphosphate + H+ + Selenite  (cytosol)

3. 3'(2'),5'-BISPHOSPHATE-NUCLEOTIDASE-RXN (rxn32810_c), EC 3.1.3.7
   H2O + Adenosine 3-5-bisphosphate => Phosphate + AMP  (cytosol)
   Genes: gvg:HMPREF0421_20492 or kst:KSMBR1_2007

4. Hydrogen selenide:NADP+ oxidoreductase (rxn06418_c), EC 1.8.1.2
   3 H2O + 3 NADPH + Selenide <=> 3 NADP + 10 H+ + Selenite  (cytosol)

5. Cyanoglycoside glucohydrolase (rxn32425_c), EC 3.2.1.21
   Cyanoglycoside + H2O <=> Cyanohydrin + D-Glucose  (cytosol)
   Genes: now:GBF35_11770

6. CTP:tRNA cytidylyltransferase (rxn16221_c), EC 2.7.7.72
   CTP + tRNA with a 3' cytidine <=> tRNA with a 3' CC + PPi + H+  (cytosol)
   Genes: pwo:UX70_C0001G1001

7. ATP:tRNA adenylyltransferase (rxn16223_c), EC 2.7.7.72
   tRNA with a 3' CC + ATP <=> tRNA with a 3' CCA end + PPi + H+  (cytosol)
   Genes: pwo:UX70_C0001G1001

8. Pled (rxn26310_c), EC 2.7.7.65
   2 GTP <=> cdiGMP + 2 PPi + 2 H+  (cytosol)
   Genes: dto:TOL2_C38020 or bmx:BMS_2753 or cap:CLDAP_13880 or pcay:FRD00_28285 or mbu:Mbur_1899

9. Fructokinase (rxn33497_c), EC 2.7.1.1, 2.7.1.4
   ATP + D-Fructose <=> D-fructose-6-phosphate + ADP + H+  (cytosol)
   Genes: gvh:HMPREF9231_0350

10. CTP:D-fructose-6-phosphate 1-phosphotransferase (rxn00554_c), EC 2.7.1.11
   CTP + D-fructose-6-phosphate <=> H+ + CDP + D-fructose-1,6-bisphosphate  (cytosol)

11. biotin carboxylase (rxn34708_c), EC 6.3.4.14
   Holo-[carboxylase] + ATP + H2CO3 <=> Carboxybiotin-carboxyl-carrier protein + ADP + Phosphate + H+  (cytosol)
   Genes: gvg:HMPREF0421_21230

12. N-Acetylmuramoyl-Ala amidohydrolase (rxn02875_c), EC 3.5.1.28
   N-Acetylmuramoyl-Ala + H2O <=> N-Acetyl-D-muramoate + L-Alanine  (cytosol)
   Genes: bal:BACI_c27690 or cth:Cthe_0605 or lagl:BEN83_03485 or aur:HMPREF9243_1865 or lbh:Lbuc_2119 or aft:BBF96_05200

13. Protein biosynthesis (protein_rxn)
   0.05 L-Histidine + 0.05 L-Tryptophan + 0.5 L-Alanine + 0.25 L-Arginine + 0.5 L-Asparagine + 0.5 L-Aspartate + 0.05 L-Cysteine + 0.25 L-Glutamine + 0.5 L-Glutamate + 0.5 Glycine + 0.5 L-Isoleucine + 0.5 L-Leucine + 0.5 L-Lysine + 0.25 L-Methionine + 0.5 L-Phenylalanine + 0.25 L-Proline + 0.5 L-Serine + 0.5 L-Threonine + 0.25 L-Tyrosine + 0.5 L-Valine + H2O + 20 ATP => Protein biosynthesis + 20 ADP + 20 Phosphate  (cytosol)

14. Biomass Reaction (biomass_GmPos)
   0.4 Protein biosynthesis + 0.15 RNA transcription + 0.05 DNA replication + 0.05 Lipid + 0.2 Cell Wall polymer + 0.2 Cofactor Pool + 20 H2O + 20 ATP => Biomass + 20 ADP + 20 Phosphate  (cytosol)

15. aminopeptidase (ala-gln) (rxn30241_c)
   L-ala-L-gln + H2O <=> L-Alanine + L-Glutamine  (cytosol)

16. aminopeptidase (met-ala) (rxn30247_c)
   L-met-L-ala + H2O <=> L-Alanine + L-Methionine  (cytosol)

17. aminopeptidase (ala-his) (rxn30239_c)
   L-ala-L-his + H2O <=> L-Alanine + L-Histidine  (cytosol)

18. aminopeptidase (ala-leu) (rxn30240_c)
   L-ala-L-leu + H2O <=> L-Alanine + L-Leucine  (cytosol)

19. Alpha-Amylase, Amy3, Putative / 1,4-Alpha-D-Glucan Glucanohydrolase, Putative (rxn31228_c), EC 3.2.1.1
   Starch <=> Dextrin  (cytosol)
   Genes: gvg:HMPREF0421_20579

20. Udp-Glucose:1,2-Diacyl-3-O-(Alpha-D-Glucopyranosyl)-Sn-Glycerol (1->2) Glucosyltransferase (rxn06869_c), EC 2.4.1.208
   1,2-Diacyl-3-O-(alpha-D-glucopyranosyl)-sn-glycerol + UDP-glucose <=> Glcalpha1->2Glcalpha1->3acyl2Gro + UDP  (cytosol)
   Genes: fma:FMG_0874

21. Monocarboxylic acid amide amidohydrolase (rxn06522_c), EC 3.5.1.4
   Monocarboxylic acid amide + H2O <=> Carboxylic acid + NH3  (cytosol)
   Genes: lagg:B0E33_10030 or vei:Veis_0353

22. dTDPglucose 4-epimerase (rxn32605_c), EC 5.1.3.2
   dTDPglucose <=> dTDP-galactose  (cytosol)
   Genes: con:TQ29_09885 or gva:HMPREF0424_1119

23. Se-Adenosylselenohomocysteine hydrolase (rxn03378_c), EC 3.3.1.1
   Se-Adenosylselenohomocysteine + H2O <=> Selenohomocysteine + Adenosine  (cytosol)
   Genes: gvh:HMPREF9231_1173

24. Atp:L-Selenomethione S-Adenosyltransferase (rxn03264_c), EC 2.5.1.6
   H2O + ATP + Selenomethionine <=> Se-Adenosylselenomethionine + Phosphate + PPi + H+  (cytosol)
   Genes: gvh:HMPREF9231_0802 or geq:CG018_04705

25. Os03g0599800 protein (rxn21936_c), EC 5.4.99.30
   UDP-L-arabinofuranose <=> UDP-L-arabinose  (cytosol)
   Genes: gvg:HMPREF0421_20414 or clz:BIU88_00895

26. R05617_c (rxn31476_c)
   14 Farnesylfarnesylgeraniol + 37 1-4-Dihydroxy-2-naphthoate <=> 47 2dmmq7 + 27 CO2 + 14 PPi + 135 H+  (cytosol)
   Genes: gvh:HMPREF9231_0993

27. Udp Glucose Nad 6 Oxidoreductase (rxn31394_c)
   H2O + NAD + UDP-glucose => UDPglucuronate + NADH + 4 H+  (cytosol)
   Genes: sst:SSUST3_0748

28. (S)-2-Acetolactate pyruvate-lyase (carboxylating) (rxn34626_c), EC 2.2.1.6
   2-Hydroxyethyl-ThPP + Pyruvate <=> (2S)-2-hydroxy-2-methyl-3-oxobutanoate + TPP  (cytosol)
   Genes: gvh:HMPREF9231_0674

29. (S)-2-Aceto-2-hydroxybutanoate pyruvate-lyase (carboxylating) (rxn31792_c), EC 2.2.1.6
   2-Oxobutyrate + 2-Hydroxyethyl-ThPP <=> 2-Aceto-2-hydroxybutanoate + TPP  (cytosol)
   Genes: gvh:HMPREF9231_0674

30. 2-Acetolactate pyruvate-lyase (carboxylating) (rxn33391_c), EC 2.2.1.6
   Pyruvate + 2-Hydroxyethyl-ThPP <=> TPP + ALCTT  (cytosol)
   Genes: gvh:HMPREF9231_0674

31. ATP:N-acetyl-D-glucosamine 1-phosphotransferase (rxn15882_c), EC 2.7.1.162
   ATP + N-Acetyl-beta-D-glucosamine <=> 2-acetamido-2-deoxy-1-O-phosphonato-alpha-D-glucopyranose + ADP + H+  (cytosol)
   Genes: mro:MROS_1678 or cgrn:4412665_01849

32. Glucose 6-Phosphate Dehydrogenase (G6P-A) (rxn35355_c), EC 1.1.1.49
   NADP + 6-O-phosphonato-alpha-D-glucopyranose <=> NADPH + H+ + 6-phospho-D-glucono-1-5-lactone  (cytosol)
   Genes: gvg:HMPREF0421_21326

33. Decaprenyl diphosphate synthase (rxn39069_c)
   7 Isopentenyldiphosphate + Farnesyldiphosphate <=> (E,E,E,E,E,E,E,Z,Z) Decaprenyl diphosphate + 7 PPi + 7 H+  (cytosol)

34. undecaprenyl-diphosphate synthase (rxn30323_c)
   (E,E,E,E,E,E,E,Z,Z) Decaprenyl diphosphate + Isopentenyldiphosphate <=> PPi + H+ + Bactoprenyl diphosphate  (cytosol)

35. RNA transcription (rna_rxn)
   0.5 CTP + 0.5 UTP + 2 ATP + 0.5 GTP + H2O => RNA transcription + 2 ADP + 2 Phosphate + PPi  (cytosol)

36. rxn11511 (rxn11511_c), EC 3.5.-.-
   Fructoselysine 6-phosphate + H2O <=> L-Lysine + D-glucose-6-phosphate  (cytosol)

37. (E)-Octaprenyl-Diphosphate:Isopentenyl-Diphosphate Octaprenyltranstransferase (rxn05028_c), EC 2.5.1.-, 2.5.1.84, 2.5.1.85
   Isopentenyldiphosphate + Farnesylfarnesylgeraniol => Solanesyl diphosphate + PPi + H+  (cytosol)

38. OPPSYN-RXN (rxn38904_c), EC 2.5.1.-
   Isopentenyldiphosphate + Solanesyl diphosphate => PPi + H+ + (2E,6E,10E,14E,18E,22E,26E,30E,34E)-3,7,11,15,19,23,27,31,35,39-decamethyltetraconta-2,6,10,14,18,22,26,30,34,38-decaen-1-yl diphosphate  (cytosol)

39. undecaprenyl-diphosphate synthase (rxn30322_c)
   (2E,6E,10E,14E,18E,22E,26E,30E,34E)-3,7,11,15,19,23,27,31,35,39-decamethyltetraconta-2,6,10,14,18,22,26,30,34,38-decaen-1-yl diphosphate + Isopentenyldiphosphate => PPi + H+ + Bactoprenyl diphosphate  (cytosol)

40. Nicotinate Nucleotide Pyrophosphate Phosphoribosyltransferase Carboxylating (rxn31437_c)
   3 Quinolinate + H+ + 5 PRPP => 6 PPi + 13 CO + 3 Nicotinate ribonucleotide  (cytosol)

41. rxn44864_c
   L-Tyrosine <=> Phenol + Dehydroalanine  (cytosol)

42. Phenyl Acetate Acetylhydrolase (rxn00924_c), EC 3.1.1.2
   Phenol + Acetate + H+ <=> PACT + H2O  (cytosol)

43. diacylglycerol kinase (n-C16:0) (rxn34879_c), EC 2.7.1.107
   1,2-Diacyl-sn-glycerol dihexadecanoyl + ATP <=> 1,2-dihexadecanoyl-sn-glycerol 3-phosphate + ADP  (cytosol)

44. palmitoyl-1-acylglycerol-3-phosphate O-acyltransferase (rxn10211_c), EC 2.3.1.51
   Palmitoyl-CoA + 1-hexadecanoyl-sn-glycerol 3-phosphate <=> CoA + 1,2-dihexadecanoyl-sn-glycerol 3-phosphate  (cytosol)

45. Glycerol-3-Phosphate: Acyl-Coa Acyltransferase (16:0) (rxn10202_c), EC 2.3.1.15
   H+ + Glycerol-3-phosphate + Palmitoyl-CoA <=> 1-hexadecanoyl-sn-glycerol 3-phosphate + CoA  (cytosol)

46. Ornithine Aminotransferase (rxn30091_c)
   2,5-Diaminopentanoate + 2-Oxoglutarate <=> L-Glutamate + L-Glutamate5-semialdehyde  (cytosol)

47. phosphatidylglycerol phosphate phosphatase (n-C16:0) (rxn09104_c), EC 3.1.3.27
   Phosphatidylglycerophosphate dihexadecanoyl + H2O <=> Phosphatidylglycerol dihexadecanoyl + Phosphate + H+  (cytosol)

48. Phospholipase A1 (phosphatidylglycerol, n-C16:0) (periplasm) (rxn09140_c), EC 3.1.1.32
   H2O + Phosphatidylglycerol dihexadecanoyl <=> 2-Acyl-sn-glycero-3-phosphoglycerol hexadecanoyl + H+ + Palmitate  (cytosol)

49. Lysophospholipase L2 (2-acylglycerophosphoglycerol, n-C16:0) (rxn08848_c), EC 3.1.1.5
   H2O + 2-Acyl-sn-glycero-3-phosphoglycerol hexadecanoyl <=> H+ + Palmitate + Glycerophosphoglycerol  (cytosol)

50. Lysophospholipase L1 (2-acylglycerophosphoglycerol, n-C18:0) (periplasm) (rxn08815_c), EC 3.1.1.5
   1-Acyl-sn-glycero-3-phosphoglycerol octadecanoyl + H2O <=> Glycerophosphoglycerol + H+ + ocdca  (cytosol)

51. Phospholipase A2 (phosphatidylglycerol, n-C18:0) (periplasm) (rxn09163_c), EC 3.1.1.4
   Phosphatidylglycerol dioctadecanoyl + H2O <=> H+ + ocdca + 1-Acyl-sn-glycero-3-phosphoglycerol octadecanoyl  (cytosol)

52. protoporphyrinogen oxidase anaerobic (rxn13893_c)
   ProtoporphyrinogenIX <=> 6 H+ + Protoporphyrin  (cytosol)

53. Protoporphyrinogen oxidase (rxn28460_c), EC 1.3.3.4
   3 O2 + 6 H+ + ProtoporphyrinogenIX <=> 6 H2O + Protoporphyrin  (cytosol)

54. ornithine carbamoyltransferase (rxn30043_c), EC 2.1.3.3
   Carbamoylphosphate + 2,5-Diaminopentanoate => Phosphate + H+ + Citrulline  (cytosol)

55. Pyridoxal 5'-Phosphate Synthase (Glutamine Hydrolyzing) (rxn23024_c), EC 4.3.3.6
   NH3 + ribose-5-phosphate + Glyceraldehyde3-phosphate => Pyridoxal phosphate + 4 H2O + Phosphate + H+  (cytosol)

56. aminopeptidase (pro-gly) (rxn08133_c), EC 3.4.11.2
   L-Prolinylglycine + H2O => Glycine + 2 H+ + L-Proline  (cytosol)

57. Acetyl-Phosphate Ammonia:Thioredoxin Disulfide Oxidoreductase(Glycine-Forming) (rxn11676_c), EC 1.21.4.2
   H2O + NH3 + Acetylphosphate + trdox <=> Phosphate + Glycine + H+ + trdrd  (cytosol)

58. aminopeptidase (gly-asn) (rxn30245_c)
   gly-L-asn + H2O <=> Glycine + L-Asparagine  (cytosol)

59. O3-Acetyl-L-serine acetate-lyase (adding hydrogen sulfide) (rxn33241_c), EC 2.5.1.47, 2.5.1.49
   H2S2O3 + O-Acetyl-L-serine + trdrd <=> Acetate + Sulfite + H+ + L-Cysteine + trdox  (cytosol)
   Genes: gva:HMPREF0424_0549 or pfla:Pflav_073950

60. Hydrogen Sulfide Nadp Oxidoreductase (rxn31408_c)
   3 H2O + NADP + H2S <=> NADPH + 5 H+ + Sulfite  (cytosol)

61. Amp,Sulfite:Thioredoxin-Disulfide Oxidoreductase(Adenosine-5'-Phosphosulfate-Forming) (rxn05256_c), EC 1.8.4.10
   APS + trdrd <=> AMP + H+ + Sulfite + trdox  (cytosol)

62. biotin synthase (ala-L producing) (rxn10089_c)
   Dethiobiotin + L-Cysteine => L-Alanine + 2 H+ + BIOT  (cytosol)

63. Cofactor Pool (cofactor_rxn)
   0.005 Fe2+ + 0.005 BIOT + 0.005 PAN + 0.005 Pyridoxol + 0.005 Folate + 0.005 Nicotinamide + 0.005 ABEE + 0.005 Riboflavin + 0.005 Thiamin + 0.005 Co2+ + 0.005 Mn2+ + 0.005 Mg + 0.005 Na+ + 0.005 Ca2+ + 0.005 K+ + 0.005 Cl- + 0.005 Acetyl-CoA + 0.0005 CoA + 0.0005 FAD + 0.005 NAD + 0.005 NADH + 0.005 NADP + 0.005 NADPH + 0.005 ATP + 0.005 ADP + 0.5 Phosphate + 0.005 PPi + 0.005 GTP + 0.005 GDP => Cofactor Pool  (cytosol)

64. 5',5'''-P-1,P-4-tetraphosphate phosphorylase (rxn12854_c)
   ADP + GTP + H+ <=> H2O + Phosphate + AppppA  (cytosol)

65. Aldehyde Dehydrogenase [Nad(P)+] (rxn36497_c), EC 1.2.1.3, 1.2.1.5
   octanoate + NADH => alpha-Tolualdehyde + H2O + NAD + 6 H+  (cytosol)

66. Peptidoglycan synthesis (peptidoglycan_rxn)
   Undecaprenyl-diphospho-N-acetylmuramoyl-(N-acetylglucosamine)-L-alanyl-gamma-D-glutamyl-L-lysyl-D-alanyl-D-alanine + Undecaprenyl-diphospho-N-acetylmuramoyl--N-acetylglucosamine-L-ala-D-glu-meso-2-6-diaminopimeloyl-D-ala-D-ala + 4 ATP + H2O => generic peptidoglycan (mass) + Bactoprenyl diphosphate + 0.5 D-Alanine + 4 ADP + 4 Phosphate  (cytosol)

67. UDP-N-acetylmuramoyl-L-alanyl-D-gamma-glutamyl-meso-2,6-diaminopimelate-D-alanine L,D-carboxypeptidase (rxn09359_c)
   UDP-N-acetylmuramoyl-L-alanyl-D-gamma-glutamyl-meso-2,6-diaminopimelate-D-alanine + H2O <=> D-Alanine + UDP-N-acetylmuramoyl-L-alanyl-D-gamma-glutamyl-meso-2-6-diaminopimelate  (cytosol)

68. Gram positive cell wall biosynthesis (GmPos_cellwall)
   0.05 Teichoic acid + 1.5 generic peptidoglycan (mass) => Cell Wall polymer  (cytosol)

69. Pyruvate Oxidase (2) (rxn10878_c)
   H2O + 1.5 O2 + Phosphate + Pyruvate + H+ <=> CO2 + 2 H2O2 + Acetylphosphate  (cytosol)

70. Sodium Pump (rxn18910_c), EC 3.6.3.9, 7.2.2.l
   2 K+ [extracellular] + H2O [extracellular] + ATP [cytosol] + 3 Na+ [extracellular] <=> 2 K+ [cytosol] + ADP [cytosol] + Phosphate [cytosol] + H+ [cytosol] + 3 Na+ [cytosol]

71. Phosphatidylglycerol synthase (n-C14:0) (rxn09109_c), EC 2.7.8.5
   CDP-1,2-ditetradecanoylglycerol + Glycerol-3-phosphate <=> Phosphatidylglycerophosphate ditetradecanoyl + CMP  (cytosol)

72. Lipid composition (lipid_rxn)
   0.005 Phosphatidylglycerophosphate ditetradecanoyl + 0.005 Phosphatidylglycerophosphate dihexadecanoyl + 0.005 Phosphatidylglycerol dioctadecanoyl + 0.005 Diglucosyl-1,2 dipalmitoylglycerol + 0.005 Diglucosyl-1,2 dimyristoylglycerol + 0.005 Monoglucosyl-1,2 dipalmitoylglycerol + 0.005 Monoglucosyl-1,2 dimyristoylglycerol => Lipid  (cytosol)

73. glycerol-3-phosphate acyltransferase (C14:0) (rxn08547_c), EC 2.3.1.15
   Glycerol-3-phosphate + Myristoyl-ACP <=> ACP + 1-tetradecanoyl-sn-glycerol 3-phosphate  (cytosol)

74. 1-tetradecanoyl-sn-glycerol 3-phosphate O-acyltransferase (n-C14:0) (rxn08084_c), EC 2.3.1.51
   1-tetradecanoyl-sn-glycerol 3-phosphate + H+ + Myristoyl-ACP <=> 1,2-ditetradecanoyl-sn-glycerol 3-phosphate + ACP  (cytosol)

75. acyl-[acyl-carrier-protein] synthetase  (n-C8:0) (rxn08022_c), EC 6.2.1.20, 6.2.1.47
   octanoate + ATP + ACP <=> PPi + AMP + H+ + Octanoyl-ACP  (cytosol)

76. CDP-Diacylglycerol pyrophostatase (n-C14:0) (rxn08200_c), EC 3.6.1.26
   CDP-1,2-ditetradecanoylglycerol + H2O <=> CMP + H+ + 1,2-ditetradecanoyl-sn-glycerol 3-phosphate  (cytosol)

77. diacylglycerol kinase (n-C14:0) (rxn08295_c), EC 2.7.1.107
   ATP + 1,2-Diacyl-sn-glycerol ditetradecanoyl <=> ADP + 1,2-ditetradecanoyl-sn-glycerol 3-phosphate  (cytosol)

78. UTP:D-fructose-6-phosphate 1-phosphotransferase (rxn15065_c), EC 2.7.1.11
   UTP + 6-O-phosphonato-beta-D-fructofuranose <=> UDP + H+ + 1,6-di-O-phosphonato-beta-D-fructofuranose  (cytosol)

79. UDP-N-acetylmuramate:L-alanyl-gamma-D-glutamyl-meso-diaminopimelate-D-alanine ligase (rxn09360_c)
   L-alanine-D-glutamate-meso-2,6-diaminoheptanedioate-D-alanine + ATP + UDP-MurNAc <=> ADP + Phosphate + H+ + UDP-N-acetylmuramoyl-L-alanyl-D-gamma-glutamyl-meso-2,6-diaminopimelate-D-alanine  (cytosol)

80. palmitoyl-UDP-glucosyltransferase (monoglucosyl) (rxn10280_c)
   UDP-glucose + 1,2-Diacyl-sn-glycerol dihexadecanoyl <=> UDP + Monoglucosyl-1,2 dipalmitoylglycerol  (cytosol)

81. palmitoyl-UDP-glucosyltransferase (diglucosyl) (rxn10271_c)
   Monoglucosyl-1,2 dipalmitoylglycerol + UDP-glucose <=> Diglucosyl-1,2 dipalmitoylglycerol + UDP  (cytosol)

82. myristoyl-UDP-glucosyltransferase (monoglucosyl) (rxn10281_c)
   1,2-Diacyl-sn-glycerol ditetradecanoyl + UDP-glucose <=> UDP + Monoglucosyl-1,2 dimyristoylglycerol  (cytosol)

83. myristoyl-UDP-glucosyltransferase (diglucosyl) (rxn10272_c)
   Monoglucosyl-1,2 dimyristoylglycerol + UDP-glucose <=> Diglucosyl-1,2 dimyristoylglycerol + UDP  (cytosol)

84. fatty-acid--CoA ligase (n-C24:0), peroxisomal (rxn09446_c)
   ATP + CoA + tetracosanoate => Lignoceroyl-CoA + PPi + AMP + H+  (cytosol)

85. fatty acid oxidation (tetradecansoyl-CoA), peroxisomal (rxn09463_c)
   Lignoceroyl-CoA + 3 H2O + 3 NAD + 3 O2 + 3 CoA <=> 3 NADH + 3 Acetyl-CoA + 3 H2O2 + 3 H+ + strcoa  (cytosol)

86. Fatty acid oxidation (double bond on odd num. carbon), peroxisomal (rxn09471_c)
   6 H2O + 6 NAD + 5 O2 + 6 CoA + Tetradecenoyl-CoA <=> 6 NADH + 7 Acetyl-CoA + 5 H2O2 + 7 H+  (cytosol)

87. acyl carrier protein synthase, mitochondrial (rxn09532_c)
   H2O + CoA => Adenosine 3-5-bisphosphate + 2 H+ + Phosphopantetheine  (cytosol)

88. DNA replication (dna_rxn)
   dATP + 0.5 dCTP + TTP + 0.5 dGTP + 4 ATP + H2O => DNA replication + 4 ADP + 4 Phosphate + PPi  (cytosol)

89. L-Aspartate:ammonia ligase (ADP-forming) (rxn00339_c), EC 6.3.1.4
   ATP + NH3 + L-Aspartate => L-Asparagine + ADP + Phosphate + H+  (cytosol)

90. Teichoic acid biosynthesis (teichoicacid_rxn)
   N-Acetyl-beta-D-mannosaminyl-1,4-N-acetyl-D- glucosaminyldiphosphoundecaprenol + CDPglycerol => CMP + Teichoic acid  (cytosol)

91. rxn41598_c, EC 1.18.6.2
   40 H2O + 40 ATP + N2 + 12 Reduced-ferredoxins <=> 40 ADP + 40 Phosphate + 2 NH3 + 26 H+ + 3 H2 + 12 Oxidized-ferredoxins  (cytosol)

92. nitrogenase (rxn10580_c)
   8 ferredoxin (reduced) 2[4Fe-4S] + 32 H2O + 32 ATP + N2 <=> 8 ferredoxin (oxidized) 2[4Fe-4S] + 32 ADP + 32 Phosphate + 2 NH3 + 22 H+ + H2  (cytosol)

93. indolepyruvate ferredoxin oxidoreductase (phenylpyvurate) (rxn10562_c)
   CoA + Phenylpyruvate + 2 ferredoxin (oxidized) 2[4Fe-4S] <=> CO2 + H+ + Phenylacetyl-CoA + 2 ferredoxin (reduced) 2[4Fe-4S]  (cytosol)